Lactobacillus parabuchneri strain FAM23165 (Tjmoutinho/Lactobacillus): Butanoate metabolism
Organism: Lentilactobacillus parabuchneri
3 reactions and 2 genes.
The model file names no subsystems; reactions are grouped by the subsystem or pathway that their identifiers have in BiGG, VMH, KEGG or MetaCyc, so a group may be only a fragment of its pathway.

reaction | equation | compartment | EC | gene rule | PMID
rxn02112_c: (R,R)-Butane-2,3-diol:NAD+ oxidoreductase | NAD + BDOH <-> NADH + H+ + ACTN | cytosol | 1.1.1.4 | 152331_._21_._peg_._524 | -
rxn02115_c: (R)-Acetoin racemase | ACTN <-> (S)-Acetoin | cytosol | 5.1.2.4 | 152331_._21_._peg_._2352 | -
rxn01685_c: Acetoin:NAD+ oxidoreductase | NAD + ACTN <-> NADH + H+ + DTYL | cytosol | 1.1.1.-, 1.1.1.304, 1.1.1.5 | 152331_._21_._peg_._524 | -

Genes: 152331_._21_._peg_._524, 152331_._21_._peg_._2352